Glutamate metabolism in Coprococcus comes ATCC 27758
Subsystem of EMBL GEMs Coprococcus comes ATCC 27758, a genome-scale metabolic model of Coprococcus comes ATCC 27758. It holds 4 reactions and 6 genes.
The model file names no subsystems; reactions are grouped by the subsystem or pathway that their identifiers have in BiGG, VMH, KEGG or MetaCyc, so a group may be only a fragment of its pathway.

reaction | equation | compartment | EC | gene rule | PMID
Glutamine synthetase | ATP + L-Glutamate + Ammonium -> ADP + L-Glutamine + H+ + Phosphate | cytosol | 6.3.1.2 | glnA or NQ556_RS02995 | -
Glutaminase | L-Glutamine + H2O -> L-Glutamate + Ammonium | cytosol | 6.3.5.5 | glsA | -
Glutamate dehydrogenase (NADP) | L-Glutamate + H2O + NADP+ <-> 2-Oxoglutarate + H+ + NADPH + Ammonium | cytosol | 1.4.1.4 | gdhA | -
Glutamate synthase (NADPH) | 2-Oxoglutarate + L-Glutamine + H+ + NADPH -> 2 L-Glutamate + NADP+ | cytosol | 1.4.1.13 | gltB and NQ556_RS09780 | -